SRR9206445.asm1 (Gibbons-Lab/2021_microbiome_course_data): Inorganic Ion Transport and Metabolism
Organism: an organism or community that the file does not name
54 reactions and 52 genes.
The model file names no subsystems; reactions are grouped by the subsystem or pathway that their identifiers have in BiGG, VMH, KEGG or MetaCyc, so a group may be only a fragment of its pathway.

- Calcium [cytosol] + Sodium [periplasm] <-> Calcium [periplasm] + Sodium [cytosol]. Calcium / sodium antiporter (1:1), encoded by k141_137_58.
- ATP [cytosol] + Copper [cytosol] + H2O [cytosol] -> ADP [cytosol] + Copper [periplasm] + H+ [cytosol] + Phosphate [cytosol]. Copper (Cu+2) ABC transporter (periplasm) (EC 3.6.3.4), encoded by k141_91_140 or k141_94_3.
- 2-3-dihydroxybenzoylserine trimer-Fe-III [extracellular space] + H+ [periplasm] -> 2-3-dihydroxybenzoylserine trimer-Fe-III [periplasm] + H+ [cytosol]. 23dhbsz3  Fe III import, encoded by k141_116_11.
- ATP [cytosol] + 2-3-dihydroxybenzoylserine trimer-Fe-III [periplasm] + H2O [cytosol] -> ADP [cytosol] + 2-3-dihydroxybenzoylserine trimer-Fe-III [cytosol] + H+ [cytosol] + Phosphate [cytosol]. 23dhbsz3 Fe III transport via ABC system periplasm, encoded by k141_72_60 and k141_83_7.
- FADH2 + 2 2-3-dihydroxybenzoylserine trimer-Fe-III -> 2 2-3-dihydroxybenzoylserine trimer + FAD + 2 Fe2+ + 4 H+ in the cytosol. Fe3dhbzs3 Fe III reduction and offloading, no gene assigned.
- 2-3-dihydroxybenzoylserine trimer + H2O -> 2-3-dihydroxybenzoylserine dimer + 2,3-dihydroxybenzoylserine + H+ in the cytosol. 23DHBS polymer hydrolase, no gene assigned.
- 2-3-dihydroxybenzoylserine dimer + H2O -> 2 2,3-dihydroxybenzoylserine + H+ in the cytosol. 23DHBS polymer hydrolase, no gene assigned.
- ATP [cytosol] + Fe2+ [periplasm] + H2O [cytosol] -> ADP [cytosol] + Fe2+ [cytosol] + H+ [cytosol] + Phosphate [cytosol]. Iron (II) transport via ABC system (periplasm), encoded by k141_11_53 or k141_15_9.
- Fe2+ [periplasm] + H+ [periplasm] -> Fe2+ [cytosol] + H+ [cytosol]. Iron (II) transport in via proton symport (periplasm), encoded by k141_75_34.
- ATP [cytosol] + Fe(III)dicitrate [periplasm] + H2O [cytosol] -> ADP [cytosol] + 2 Citrate [cytosol] + Iron (Fe3+) [cytosol] + H+ [cytosol] + Phosphate [cytosol]. Iron transport from ferric-dicitrate via ABC system (periplasm), encoded by k141_72_59 or (k141_33_32 and k141_72_60) or (k141_72_60 and k141_83_7).
- ATP [cytosol] + Fe-enterobactin [periplasm] + H2O [cytosol] -> ADP [cytosol] + Fe-enterobactin [cytosol] + H+ [cytosol] + Phosphate [cytosol]. Fe-enterobactin transport via ABC system (periplasm) (EC 3.6.3.34), encoded by k141_72_60 and k141_83_7.
- FADH2 + 2 Fe-enterobactin -> 2 Enterochelin + FAD + 2 Fe2+ + 2 H+ in the cytosol. Fe-enterobactin reduction (Fe(III)-unloading), no gene assigned.
- Enterochelin [periplasm] + H+ [periplasm] -> Enterochelin [extracellular space] + H+ [cytosol]. Enterochelin transport (secretion periplasm), no gene assigned.
- 4 Fe2+ + 4 H+ + O2 -> 4 Iron (Fe3+) + 2 H2O in the periplasm. Ferroxidase (EC 1.16.3.1), no gene assigned.
- ATP [cytosol] + Iron (Fe3+) [periplasm] + H2O [cytosol] -> ADP [cytosol] + Iron (Fe3+) [cytosol] + H+ [cytosol] + Phosphate [cytosol]. Iron (III) transport via ABC system (periplasm to cytoplasm) (EC 3.6.3.30), encoded by k141_130_96 or k141_33_32 or (k141_33_32 and k141_79_20).
- ATP [cytosol] + H2O [cytosol] + Mercury charged 2 [cytosol] -> ADP [cytosol] + H+ [cytosol] + Mercury charged 2 [periplasm] + Phosphate [cytosol]. Mercury (Hg+2) ABC transporter (periplasm), encoded by k141_94_3.
- Magnesium [periplasm] -> Magnesium [cytosol]. Magnesium (+2) transport in via diffusion, encoded by k141_27_13 or k141_55_31.
- ATP [cytosol] + H2O [cytosol] + Magnesium [periplasm] -> ADP [cytosol] + H+ [cytosol] + Magnesium [cytosol] + Phosphate [cytosol]. Magnesium (Mg+2) ABC transporter (ubtake, periplasm) (EC 3.6.3.2), encoded by k141_130_10 or k141_45_26 or (k141_47_79 and k141_55_31).
- ATP [cytosol] + H2O [cytosol] + Manganese [periplasm] -> ADP [cytosol] + H+ [cytosol] + Manganese [cytosol] + Phosphate [cytosol]. Manganese Mn2 transport via ABC system periplasm (EC 3.6.3.35), encoded by k141_11_53 or k141_66_14 or k141_91_34 or k141_92_20.
- 2 H+ [periplasm] + Sodium [cytosol] -> 2 H+ [cytosol] + Sodium [periplasm]. Sodium proton antiporter (H:NA is 2) (periplasm), encoded by k141_75_27.
- H+ [periplasm] + Sodium [cytosol] -> H+ [cytosol] + Sodium [periplasm]. Sodium transport out via proton antiport (cytoplasm to periplasm), encoded by k141_102_18 or k141_103_63 or k141_127_107 or k141_6_8.
- Ammonium [periplasm] <-> Ammonium [cytosol]. Ammonia reversible transport (periplasm), encoded by k141_57_40 (can also be spontaneous).
- H+ [periplasm] + Nitrite [periplasm] -> H+ [cytosol] + Nitrite [cytosol]. Nitrite transport in via proton symport, reversible (periplasm), encoded by k141_10_21.
- O2 [periplasm] <-> O2 [cytosol]. O2 transport via diffusion (periplasm), spontaneous (no gene).
- H+ [periplasm] + Phosphate [periplasm] -> H+ [cytosol] + Phosphate [cytosol]. Phosphate reversible transport via symport (periplasm), encoded by k141_61_28.
- Phosphate [cytosol] -> Phosphate [periplasm]. Phosphate export via facillated diffusion (periplasm), encoded by k141_45_13.
- ATP [cytosol] + H2O [cytosol] + Phosphate [periplasm] -> ADP [cytosol] + H+ [cytosol] + 2 Phosphate [cytosol]. Phosphate transport via ABC system (uptake, periplasm) (EC 3.6.3.27), encoded by k141_19_6 and k141_19_7 and k141_19_8.
- ATP [cytosol] + H2O [cytosol] + Salmochelin-S4-Fe-III [periplasm] -> ADP [cytosol] + H+ [cytosol] + Phosphate [cytosol] + Salmochelin-S4-Fe-III [cytosol]. Salmochelin S4 Fe III transport via ABC system periplasm, encoded by k141_72_60 and k141_83_7.
- FADH2 + 2 Salmochelin-S4-Fe-III -> FAD + 2 Fe2+ + 4 H+ + 2 Salmochelin-S4 in the cytosol. Salmochelin S4 Fe III reduction Fe III unloading, no gene assigned.
- H+ [periplasm] + Salmochelin-S4 [periplasm] -> H+ [cytosol] + Salmochelin-S4 [extracellular space]. Salmochelin S4 transport secretion periplasm, no gene assigned.
- Selenite [extracellular space] <-> Selenite [cytosol]. Selenite transport via diffusion, cytosol, no gene assigned.
- ATP [cytosol] + H2O [cytosol] + Selenate [periplasm] -> ADP [cytosol] + H+ [cytosol] + Phosphate [cytosol] + Selenate [cytosol]. Selenatenate transport via ABC system (periplasm), encoded by k141_33_32 or k141_69_9 or k141_79_20.
- Selenate [extracellular space] <-> Selenate [cytosol]. SELt, no gene assigned.
- 2 H+ [periplasm] + Selenate [periplasm] -> 2 H+ [cytosol] + Selenate [cytosol]. Selenate transport via proton symport (periplasm), encoded by k141_79_20.
- ATP [cytosol] + H2O [cytosol] + Selenite [periplasm] -> ADP [cytosol] + H+ [cytosol] + Phosphate [cytosol] + Selenite [cytosol]. Selenite ABC transporter (periplasm), encoded by k141_79_20.
- H+ [periplasm] + Selenite [periplasm] -> H+ [cytosol] + Selenite [cytosol]. Selenite transport via proton symport (periplasm), encoded by k141_79_20.
- H+ [periplasm] + Sulfate [periplasm] -> H+ [cytosol] + Sulfate [cytosol]. Sulfate transport in via proton symport (periplasm to cytoplasm), encoded by k141_114_22.
- ATP [cytosol] + H2O [cytosol] + Sulfate [periplasm] -> ADP [cytosol] + H+ [cytosol] + Phosphate [cytosol] + Sulfate [cytosol]. Sulfate transport via ABC system (periplasm) (EC 3.6.3.25), encoded by k141_132_7 or k141_19_7 or k141_69_9 or k141_79_20 or k141_96_43 or (k141_19_7 and k141_96_43).
- ATP [cytosol] + H2O [cytosol] + Thiosulfate [periplasm] -> ADP [cytosol] + H+ [cytosol] + Phosphate [cytosol] + Thiosulfate [cytosol]. Thiosulfate transport via ABC system (periplasm) (EC 3.6.3.25), encoded by k141_69_9 or k141_79_20.
- ATP [cytosol] + Cadmium [cytosol] + H2O [cytosol] -> ADP [cytosol] + Cadmium [periplasm] + H+ [cytosol] + Phosphate [cytosol]. Cadmium (Cd+2) ABC transporter (periplasm) (EC 3.6.3.3, 3.6.3.46), encoded by k141_94_3.
- Cadmium [periplasm] -> Cadmium [cytosol]. Cadmium (+2) transport in via permease (no H+), no gene assigned.
- 2 Chloride [cytosol] + H+ [periplasm] -> 2 Chloride [periplasm] + H+ [cytosol]. Chloride transport out via proton antiport (2:1) (periplasm), encoded by k141_12_27 or k141_61_41.
- Chloride [periplasm] -> Chloride [cytosol]. Chloride ion transport in via diffusion (periplasm), no gene assigned.
- ATP [cytosol] + Co2+ [cytosol] + H2O [cytosol] -> ADP [cytosol] + Co2+ [periplasm] + H+ [cytosol] + Phosphate [cytosol]. Cobalt (Co+2) ABC transporter (periplasm), encoded by k141_33_32 or k141_94_3.
- Co2+ [periplasm] -> Co2+ [cytosol]. Cobalt transport in via permease (no H+), encoded by k141_27_13.
- ATP [cytosol] + Co2+ [periplasm] + H2O [cytosol] -> ADP [cytosol] + Co2+ [cytosol] + H+ [cytosol] + Phosphate [cytosol]. Cobalt II transport via ABC system periplasm I, encoded by k141_103_72 or k141_33_32.
- ATP [cytosol] + H2O [cytosol] + Potassium [periplasm] -> ADP [cytosol] + H+ [cytosol] + Potassium [cytosol] + Phosphate [cytosol]. Potassium ABC transporter (periplasm) (EC 3.6.3.10, 3.6.3.12), encoded by (k141_82_1 and k141_82_2) or (k141_82_1 and k141_82_2 and k141_82_3) or (k141_82_1 and k141_82_2 and k141_82_3 and k141_82_5).
- H+ [periplasm] + Potassium [cytosol] -> H+ [cytosol] + Potassium [periplasm]. Potassium transport out via proton antiport (periplasm), encoded by k141_102_18 or k141_55_51 or k141_58_44.
- H+ [periplasm] + Potassium [periplasm] -> H+ [cytosol] + Potassium [cytosol]. Potassium transport in via proton symport (periplasm), encoded by k141_10_13 or k141_47_65 or k141_47_77 or k141_61_59.
- ATP [cytosol] + H2O [cytosol] + Nickel [cytosol] -> ADP [cytosol] + H+ [cytosol] + Nickel [periplasm] + Phosphate [cytosol]. Nickle (Ni+2) ABC transporter (periplasm) (EC 3.6.3.24), encoded by k141_94_3.
- Nickel [periplasm] -> Nickel [cytosol]. Nickel (+2) transport in via permease (no H+), encoded by k141_27_13.
- ATP [cytosol] + H2O [cytosol] + Nickel [periplasm] -> ADP [cytosol] + H+ [cytosol] + Nickel [cytosol] + Phosphate [cytosol]. Nickel transport via ABC system (uptake, periplasm) (EC 3.6.3.24), encoded by k141_130_10 or k141_33_32 or k141_68_153 or k141_83_71.
- ATP [cytosol] + H2O [cytosol] + Zinc [cytosol] -> ADP [cytosol] + H+ [cytosol] + Phosphate [cytosol] + Zinc [periplasm]. Zinc (Zn+2) ABC transporter, efflux (periplasm) (EC 3.6.3.5), encoded by k141_94_3.
- ATP [cytosol] + H2O [cytosol] + Zinc [periplasm] -> ADP [cytosol] + H+ [cytosol] + Phosphate [cytosol] + Zinc [cytosol]. Zinc (Zn+2) transport via ABC system (periplasm) (EC 3.6.3.5), encoded by k141_91_34 or k141_92_20 or (k141_11_53 and k141_92_20).

Genes: k141_137_58, k141_94_3, k141_12_27, k141_61_41, k141_33_32, k141_27_13, k141_91_140, k141_103_72, k141_72_60, k141_83_7, k141_116_11, k141_11_53, k141_15_9, k141_75_34, k141_72_59, k141_130_96, k141_79_20, k141_82_1, k141_82_2, k141_82_3, k141_82_5, k141_10_13, k141_47_65, k141_47_77, k141_61_59, k141_102_18, k141_55_51, k141_58_44, k141_55_31, k141_130_10, k141_45_26, k141_47_79, k141_66_14, k141_91_34, k141_92_20, k141_75_27, k141_103_63, k141_127_107, k141_6_8, k141_57_40, k141_68_153, k141_83_71, k141_10_21, k141_61_28, k141_45_13, k141_19_6, k141_19_7, k141_19_8, k141_69_9, k141_114_22, k141_132_7, k141_96_43